Fatty acid synthesis in Clostridium hathewayi DSM 13479
Subsystem of AGORA 1.03 Clostridium hathewayi DSM 13479, a genome-scale metabolic model of Clostridium hathewayi DSM 13479. It holds 96 reactions and 9 genes.

1. 3-oxoacyl-[acyl-carrier-protein] synthase (n-C10:0) (3OAS100), EC 2.3.1.86
   H+ + Malonyl-[acyl-carrier protein] + Octanoyl-ACP (n-C8:0ACP) => 3-Oxodecanoyl-[acyl-carrier protein] + acyl carrier protein + CO2  (cytosol)
   Genes: g.26553.CDS.1879 and g.26553.CDS.1517

2. 3-oxoacyl-[acyl-carrier-protein] reductase (n-C10:0) (3OAR100), EC 1.1.1.100, 2.3.1.-, 2.3.1.85
   3-Oxodecanoyl-[acyl-carrier protein] + H+ + NADPH <=> (R)-3-Hydroxydecanoyl-[acyl-carrier protein] + NADP+  (cytosol)
   Genes: g.26553.CDS.2572 or g.26553.CDS.1608 or g.26553.CDS.1532 or g.26553.CDS.3646 or g.26553.CDS.3819 or g.26553.CDS.4683

3. acyl-[acyl-carrier-protein] synthetase  (n-C12:0) (AACPS7), EC 6.2.1.
   acyl carrier protein + ATP + laurate => AMP + Dodecanoyl-ACP (n-C12:0ACP) + Diphosphate  (cytosol)

4. 3-oxoacyl-[acyl-carrier-protein] synthase (n-C14:0) (3OAS140), EC 2.3.1.86
   Dodecanoyl-ACP (n-C12:0ACP) + H+ + Malonyl-[acyl-carrier protein] => 3-Oxotetradecanoyl-[acyl-carrier protein] + acyl carrier protein + CO2  (cytosol)
   Genes: g.26553.CDS.1879 and g.26553.CDS.1517

5. 3-oxoacyl-[acyl-carrier-protein] reductase (n-C14:0) (3OAR140), EC 1.1.1.100, 2.3.1.-, 2.3.1.85
   3-Oxotetradecanoyl-[acyl-carrier protein] + H+ + NADPH <=> (R)-3-Hydroxytetradecanoyl-[acyl-carrier protein] + NADP+  (cytosol)
   Genes: g.26553.CDS.2572 or g.26553.CDS.1608 or g.26553.CDS.3819 or g.26553.CDS.3646 or g.26553.CDS.1532 or g.26553.CDS.4683

6. 10-methyl-undecanoyl-ACPmalonyl-[acyl-carrier-protein] C-acyltransferase (decarboxylating) (3OAS10M11)
   10-methyl-undecanoyl-ACP + H+ + Malonyl-[acyl-carrier protein] => 12-methyl-3-oxo-tridecanoyl-ACP + acyl carrier protein + CO2  (cytosol)
   Genes: g.26553.CDS.1879 and g.26553.CDS.1517

7. 12-methyl-3-oxo-tridecanoyl-ACPNADP+ oxidoreductase (3OAR12M13)
   12-methyl-3-oxo-tridecanoyl-ACP + H+ + NADPH <=> 12-methyl-3-hydroxy-tridecanoyl-ACP + NADP+  (cytosol)
   Genes: g.26553.CDS.4683 or g.26553.CDS.1532 or g.26553.CDS.3646 or g.26553.CDS.3819 or g.26553.CDS.1608 or g.26553.CDS.2572

8. 3-oxoacyl-[acyl-carrier-protein] synthase (n-C12:0) (3OAS120), EC 2.3.1.86
   Decanoyl-ACP (n-C10:0ACP) + H+ + Malonyl-[acyl-carrier protein] => 3-Oxododecanoyl-[acyl-carrier protein] + acyl carrier protein + CO2  (cytosol)
   Genes: g.26553.CDS.1879 and g.26553.CDS.1517

9. 3-oxoacyl-[acyl-carrier-protein] reductase (n-C12:0) (3OAR120), EC 1.1.1.100, 2.3.1.-, 2.3.1.85
   3-Oxododecanoyl-[acyl-carrier protein] + H+ + NADPH <=> (R)-3-Hydroxydodecanoyl-[acyl-carrier protein] + NADP+  (cytosol)
   Genes: g.26553.CDS.1608 or g.26553.CDS.2572 or g.26553.CDS.4683 or g.26553.CDS.3646 or g.26553.CDS.1532 or g.26553.CDS.3819

10. 3-oxoacyl-[acyl-carrier-protein] synthase (n-C12:1) (3OAS121), EC 2.3.1.41
   cis-dec-3-enoyl-[acyl-carrier protein] (n-C10:1) + H+ + Malonyl-[acyl-carrier protein] => 3-oxo-cis-dodec-5-enoyl-[acyl-carrier protein] + acyl carrier protein + CO2  (cytosol)

11. 12-methyl-tridecanoyl-ACPmalonyl-[acyl-carrier-protein] C-acyltransferase (decarboxylating) (3OAS12M13)
   12-methyl-tridecanoyl-ACP + H+ + Malonyl-[acyl-carrier protein] => 14-methyl-3-oxo-pentadecanoyl-ACP + acyl carrier protein + CO2  (cytosol)
   Genes: g.26553.CDS.1517 and g.26553.CDS.1879

12. 14-methyl-3-oxo-pentadecanoyl-ACPNADP+ oxidoreductase (3OAR14M15)
   14-methyl-3-oxo-pentadecanoyl-ACP + H+ + NADPH <=> 14-methyl-3-hydroxy-pentadecanoyl-ACP + NADP+  (cytosol)
   Genes: g.26553.CDS.2572 or g.26553.CDS.1608 or g.26553.CDS.3646 or g.26553.CDS.1532 or g.26553.CDS.3819 or g.26553.CDS.4683

13. 3-oxoacyl-[acyl-carrier-protein] synthase (n-C16:0) (3OAS160), EC 2.3.1.86
   H+ + Malonyl-[acyl-carrier protein] + Myristoyl-ACP (n-C14:0ACP) => 3-Oxohexadecanoyl-[acyl-carrier protein] + acyl carrier protein + CO2  (cytosol)
   Genes: g.26553.CDS.1879 and g.26553.CDS.1517

14. 3-oxoacyl-[acyl-carrier-protein] reductase (n-C16:0) (3OAR160), EC 1.1.1.100, 2.3.1.-, 2.3.1.85
   3-Oxohexadecanoyl-[acyl-carrier protein] + H+ + NADPH <=> R-3-hydroxypalmitoyl-[acyl-carrier protein] + NADP+  (cytosol)
   Genes: g.26553.CDS.3646 or g.26553.CDS.1532 or g.26553.CDS.3819 or g.26553.CDS.4683 or g.26553.CDS.2572 or g.26553.CDS.1608

15. 3-oxoacyl-[acyl-carrier-protein] synthase (n-C16:1) (3OAS161), EC 2.3.1.41
   H+ + Malonyl-[acyl-carrier protein] + cis-tetradec-7-enoyl-[acyl-carrier protein] (n-C14:1) => 3-oxo-cis-palm-9-eoyl-[acyl-carrier protein] + acyl carrier protein + CO2  (cytosol)

16. 3-oxoacyl-[acyl-carrier-protein] synthase (n-C18:0) (3OAS180), EC 2.3.1.41
   H+ + Malonyl-[acyl-carrier protein] + Palmitoyl-ACP (n-C16:0ACP) => 3-Oxooctadecanoyl-[acyl-carrier protein] + acyl carrier protein + CO2  (cytosol)
   Genes: g.26553.CDS.1879 and g.26553.CDS.1517

17. 3-oxoacyl-[acyl-carrier-protein] reductase (n-C18:0) (3OAR180), EC 1.1.1.100
   3-Oxooctadecanoyl-[acyl-carrier protein] + H+ + NADPH <=> (R)-3-Hydroxyoctadecanoyl-[acyl-carrier protein] + NADP+  (cytosol)
   Genes: g.26553.CDS.4683 or g.26553.CDS.3819 or g.26553.CDS.1532 or g.26553.CDS.3646 or g.26553.CDS.1608 or g.26553.CDS.2572

18. 2-methylpropionyl-ACPmalonyl-[acyl-carrier-protein] C-acyltransferase (decarboxylating) (3OAS2M3)
   2-methylpropionyl-ACP,isobutyryl-ACP + H+ + Malonyl-[acyl-carrier protein] => 4-methyl-3-oxo-pentanoyl-ACP + acyl carrier protein + CO2  (cytosol)
   Genes: g.26553.CDS.1517 and g.26553.CDS.1879

19. 4-methyl-3-oxo-pentanoyl-ACPNADP+ oxidoreductase (3OAR4M5)
   4-methyl-3-oxo-pentanoyl-ACP + H+ + NADPH <=> 4-methyl-3-hydroxy-pentanoyl-ACP + NADP+  (cytosol)
   Genes: g.26553.CDS.1608 or g.26553.CDS.2572 or g.26553.CDS.4683 or g.26553.CDS.3646 or g.26553.CDS.1532 or g.26553.CDS.3819

20. 3-methylbutanoyl-ACPmalonyl-[acyl-carrier-protein] C-acyltransferase (decarboxylating) (3OAS3M4)
   3-methylbutanoyl-ACP,isovaleryl-ACP + H+ + Malonyl-[acyl-carrier protein] => 5-methyl-3-oxo-hexanoyl-ACP + acyl carrier protein + CO2  (cytosol)
   Genes: g.26553.CDS.1879 and g.26553.CDS.1517

21. 5-methyl-3-oxo-hexanoyl-ACPNADP+ oxidoreductase (3OAR5M6)
   5-methyl-3-oxo-hexanoyl-ACP + H+ + NADPH <=> 5-methyl-3-hydroxy-hexanoyl-ACP + NADP+  (cytosol)
   Genes: g.26553.CDS.2572 or g.26553.CDS.1608 or g.26553.CDS.1532 or g.26553.CDS.3646 or g.26553.CDS.3819 or g.26553.CDS.4683

22. 5-methyl-3-hydroxy-hexanoyl-ACP hydro-lyase (3HAD5M6)
   5-methyl-3-hydroxy-hexanoyl-ACP => 5-methyl-trans-hex-2-enoyl-ACP + H2O  (cytosol)
   Genes: unknown gene

23. 5mthex2eACP[c][e]:nad[c]P+ oxidoreductase (A-specific) (EAR5M6)
   5-methyl-trans-hex-2-enoyl-ACP + H+ + NADPH => 5-methyl-hexanoyl-ACP + NADP+  (cytosol)
   Genes: unknown gene

24. 5-methyl-hexanoyl-ACPmalonyl-[acyl-carrier-protein] C-acyltransferase (decarboxylating) (3OAS5M6)
   5-methyl-hexanoyl-ACP + H+ + Malonyl-[acyl-carrier protein] => 7-methyl-3-oxo-octanoyl-ACP + acyl carrier protein + CO2  (cytosol)
   Genes: g.26553.CDS.1517 and g.26553.CDS.1879

25. 7-methyl-3-oxo-octanoyl-ACPNADP+ oxidoreductase (3OAR7M8)
   7-methyl-3-oxo-octanoyl-ACP + H+ + NADPH <=> 7-methyl-3-hydroxy-octanoyl-ACP + NADP+  (cytosol)
   Genes: g.26553.CDS.1532 or g.26553.CDS.3646 or g.26553.CDS.3819 or g.26553.CDS.4683 or g.26553.CDS.2572 or g.26553.CDS.1608

26. 7-methyl-3-hydroxy-octanoyl-ACP hydro-lyase (3HAD7M8)
   7-methyl-3-hydroxy-octanoyl-ACP => 7-methyl-trans-oct-2-enoyl-ACP + H2O  (cytosol)
   Genes: unknown gene

27. 7mtoct2eACP[c][e]:nad[c]P+ oxidoreductase (A-specific) (EAR7M8)
   7-methyl-trans-oct-2-enoyl-ACP + H+ + NADPH => 7-methyl-octanoyl-ACP + NADP+  (cytosol)
   Genes: unknown gene

28. 7-methyl-octanoyl-ACPmalonyl-[acyl-carrier-protein] C-acyltransferase (decarboxylating) (3OAS7M8)
   7-methyl-octanoyl-ACP + H+ + Malonyl-[acyl-carrier protein] => 9-methyl-3-oxo-decanoyl-ACP + acyl carrier protein + CO2  (cytosol)
   Genes: g.26553.CDS.1879 and g.26553.CDS.1517

29. 9-methyl-3-oxo-decanoyl-ACPNADP+ oxidoreductase (3OAR9M10)
   9-methyl-3-oxo-decanoyl-ACP + H+ + NADPH <=> 9-methyl-3-hydroxy-decanoyl-ACP + NADP+  (cytosol)
   Genes: g.26553.CDS.1608 or g.26553.CDS.2572 or g.26553.CDS.4683 or g.26553.CDS.3819 or g.26553.CDS.3646 or g.26553.CDS.1532

30. 9-methyl-3-hydroxy-decanoyl-ACP hydro-lyase (3HAD9M10)
   9-methyl-3-hydroxy-decanoyl-ACP => 9-methyl-trans-dec-2-enoyl-ACP + H2O  (cytosol)
   Genes: unknown gene

31. 9mtdec2eACP[c][e]:nad[c]P+ oxidoreductase (A-specific (EAR9M10)
   9-methyl-trans-dec-2-enoyl-ACP + H+ + NADPH => 9-methyl-decanoyl-ACP + NADP+  (cytosol)
   Genes: unknown gene

32. 9-methyl-decanoyl-ACPmalonyl-[acyl-carrier-protein] C-acyltransferase (decarboxylating) (3OAS9M10)
   9-methyl-decanoyl-ACP + H+ + Malonyl-[acyl-carrier protein] => 11-methyl-3-oxo-dodecanoyl-ACP + acyl carrier protein + CO2  (cytosol)
   Genes: g.26553.CDS.1879 and g.26553.CDS.1517

33. 11-methyl-3-oxo-dodecanoyl-ACPNADP+ oxidoreductase (3OAR11M12)
   11-methyl-3-oxo-dodecanoyl-ACP + H+ + NADPH <=> 11-methyl-3-hydroxy-dodecanoyl-ACP + NADP+  (cytosol)
   Genes: g.26553.CDS.1608 or g.26553.CDS.2572 or g.26553.CDS.4683 or g.26553.CDS.3646 or g.26553.CDS.1532 or g.26553.CDS.3819

34. 11-methyl-3-hydroxy-dodecanoyl-ACP hydro-lyase (3HAD11M12)
   11-methyl-3-hydroxy-dodecanoyl-ACP => 11-methyl-trans-dodec-2-enoyl-ACP + H2O  (cytosol)
   Genes: unknown gene

35. 11mtddec2eACP[c][e]:nad[c]P+ oxidoreductase (A-specific) (EAR11M12)
   11-methyl-trans-dodec-2-enoyl-ACP + H+ + NADPH => 11-methyl-dodecanoyl-ACP + NADP+  (cytosol)
   Genes: unknown gene

36. 11-methyl-dodecanoyl-ACPmalonyl-[acyl-carrier-protein] C-acyltransferase (decarboxylating) (3OAS11M12)
   11-methyl-dodecanoyl-ACP + H+ + Malonyl-[acyl-carrier protein] => 13-methyl-3-oxo-tetra-decanoyl-ACP + acyl carrier protein + CO2  (cytosol)
   Genes: g.26553.CDS.1517 and g.26553.CDS.1879

37. 13-methyl-3-oxo-tetra-decanoyl-ACPNADP+ oxidoreductase (3OAR13M14)
   13-methyl-3-oxo-tetra-decanoyl-ACP + H+ + NADPH <=> 13-methyl-3-hydroxy-tetra-decanoyl-ACP + NADP+  (cytosol)
   Genes: g.26553.CDS.1608 or g.26553.CDS.2572 or g.26553.CDS.4683 or g.26553.CDS.3646 or g.26553.CDS.1532 or g.26553.CDS.3819

38. 13-methyl-3-hydroxy-tetra-decanoyl-ACP hydro-lyase (3HAD13M14)
   13-methyl-3-hydroxy-tetra-decanoyl-ACP => 13-methyl-trans-tetra-dec-2-enoyl-ACP + H2O  (cytosol)
   Genes: unknown gene

39. 13mtmrs2eACP[c][e]:nad[c]P+ oxidoreductase (A-specific) (EAR13M14)
   13-methyl-trans-tetra-dec-2-enoyl-ACP + H+ + NADPH => 13-methyl-tetra-decanoyl-ACP + NADP+  (cytosol)
   Genes: unknown gene

40. 13-methyl-tetra-decanoyl-ACPmalonyl-[acyl-carrier-protein] C-acyltransferase (decarboxylating) (3OAS13M14)
   13-methyl-tetra-decanoyl-ACP + H+ + Malonyl-[acyl-carrier protein] => 15-methyl-3-oxo-hexa-decanoyl-ACP + acyl carrier protein + CO2  (cytosol)
   Genes: g.26553.CDS.1517 and g.26553.CDS.1879

41. 15-methyl-3-oxo-hexa-decanoyl-ACPNADP+ oxidoreductase (3OAR15M16)
   15-methyl-3-oxo-hexa-decanoyl-ACP + H+ + NADPH <=> 15-methyl-3-hydroxy-hexa-decanoyl-ACP + NADP+  (cytosol)
   Genes: g.26553.CDS.4683 or g.26553.CDS.3646 or g.26553.CDS.1532 or g.26553.CDS.3819 or g.26553.CDS.1608 or g.26553.CDS.2572

42. 15-methyl-3-hydroxy-hexa-decanoyl-ACP hydro-lyase (3HAD15M16)
   15-methyl-3-hydroxy-hexa-decanoyl-ACP => 15-methyl-trans-hexa-dec-2-enoyl-ACP + H2O  (cytosol)
   Genes: unknown gene

43. 15mtpalm2eACP[c][e]:nad[c]P+ oxidoreductase (A-specific) (EAR15M16)
   15-methyl-trans-hexa-dec-2-enoyl-ACP + H+ + NADPH => 15-methyl-hexa-decanoyl-ACP + NADP+  (cytosol)
   Genes: unknown gene

44. 4-methyl-3-oxo-hexanoyl-ACPmalonyl-[acyl-carrier-protein] C-acyltransferase (decarboxylating) (3OAS4M3O6)
   2-methylbutanoyl-ACP,2-methylbutyryl-ACP + H+ + Malonyl-[acyl-carrier protein] => 4-methyl-3-oxo-hexanoyl-ACP + acyl carrier protein + CO2  (cytosol)
   Genes: g.26553.CDS.1879 and g.26553.CDS.1517

45. 4-methyl-3-oxo-hexanoyl-ACPNADP+ oxidoreductase (3OAR4M6)
   4-methyl-3-oxo-hexanoyl-ACP + H+ + NADPH <=> 4-methyl-3-hydroxy-hexanoyl-ACP + NADP+  (cytosol)
   Genes: g.26553.CDS.1608 or g.26553.CDS.2572 or g.26553.CDS.4683 or g.26553.CDS.3819 or g.26553.CDS.1532 or g.26553.CDS.3646

46. 4-methyl-3-hydroxy-hexanoyl-ACP hydro-lyase (3HAD4M6)
   4-methyl-3-hydroxy-hexanoyl-ACP => 4-methyl-trans-hex-2-enoyl-ACP + H2O  (cytosol)
   Genes: unknown gene

47. 4mthex2eACP[c][e]:nad[c]P+ oxidoreductase (A-specific) (EAR4M6)
   4-methyl-trans-hex-2-enoyl-ACP + H+ + NADPH => 4-methyl-hexanoyl-ACP + NADP+  (cytosol)
   Genes: unknown gene

48. 4-methyl-hexanoyl-ACPmalonyl-[acyl-carrier-protein] C-acyltransferase (decarboxylating) (3OAS4M6)
   4-methyl-hexanoyl-ACP + H+ + Malonyl-[acyl-carrier protein] => 6-methyl-3-oxo-octanoyl-ACP + acyl carrier protein + CO2  (cytosol)
   Genes: g.26553.CDS.1517 and g.26553.CDS.1879

49. 6-methyl-3-oxo-octanoyl-ACPNADP+ oxidoreductase (3OAR6M8)
   6-methyl-3-oxo-octanoyl-ACP + H+ + NADPH <=> 6-methyl-3-hydroxy-octanoyl-ACP + NADP+  (cytosol)
   Genes: g.26553.CDS.1608 or g.26553.CDS.2572 or g.26553.CDS.4683 or g.26553.CDS.1532 or g.26553.CDS.3646 or g.26553.CDS.3819

50. 6-methyl-3-hydroxy-octanoyl-ACP hydro-lyase (3HAD6M8)
   6-methyl-3-hydroxy-octanoyl-ACP => 6-methyl-trans-oct-2-enoyl-ACP + H2O  (cytosol)
   Genes: unknown gene

51. 6mtoct2eACP[c][e]:nad[c]P+ oxidoreductase (A-specific) (EAR6M8)
   6-methyl-trans-oct-2-enoyl-ACP + H+ + NADPH => 6-methyl-octanoyl-ACP + NADP+  (cytosol)
   Genes: unknown gene

52. 6-methyl-octanoyl-ACPmalonyl-[acyl-carrier-protein] C-acyltransferase (decarboxylating) (3OAS6M8)
   6-methyl-octanoyl-ACP + H+ + Malonyl-[acyl-carrier protein] => 8-methyl-3-oxo-decanoyl-ACP + acyl carrier protein + CO2  (cytosol)
   Genes: g.26553.CDS.1517 and g.26553.CDS.1879

53. 8-methyl-3-oxo-decanoyl-ACPNADP+ oxidoreductase (3OAR8M10)
   8-methyl-3-oxo-decanoyl-ACP + H+ + NADPH <=> 8-methyl-3-hydroxy-decanoyl-ACP + NADP+  (cytosol)
   Genes: g.26553.CDS.1608 or g.26553.CDS.2572 or g.26553.CDS.4683 or g.26553.CDS.3819 or g.26553.CDS.3646 or g.26553.CDS.1532

54. 8-methyl-3-hydroxy-decanoyl-ACP hydro-lyase (3HAD8M10)
   8-methyl-3-hydroxy-decanoyl-ACP => 8-methyl-trans-dec-2-enoyl-ACP + H2O  (cytosol)
   Genes: unknown gene

55. 8mtdec2eACP[c][e]:nad[c]P+ oxidoreductase (A-specific) (EAR8M10)
   8-methyl-trans-dec-2-enoyl-ACP + H+ + NADPH => 8-methyl-decanoyl-ACP + NADP+  (cytosol)
   Genes: unknown gene

56. 8-methyl-decanoyl-ACPmalonyl-[acyl-carrier-protein] C-acyltransferase (decarboxylating) (3OAS8M10)
   8-methyl-decanoyl-ACP + H+ + Malonyl-[acyl-carrier protein] => 10-methyl-3-oxo-dodecanoyl-ACP + acyl carrier protein + CO2  (cytosol)
   Genes: g.26553.CDS.1879 and g.26553.CDS.1517

57. 10-methyl-3-oxo-dodecanoyl-ACPNADP+ oxidoreductase (3OAR10M12)
   10-methyl-3-oxo-dodecanoyl-ACP + H+ + NADPH <=> 10-methyl-3-hydroxy-dodecanoyl-ACP + NADP+  (cytosol)
   Genes: g.26553.CDS.1608 or g.26553.CDS.2572 or g.26553.CDS.4683 or g.26553.CDS.3646 or g.26553.CDS.1532 or g.26553.CDS.3819

58. 10-methyl-3-hydroxy-dodecanoyl-ACP hydro-lyase (3HAD10M12)
   10-methyl-3-hydroxy-dodecanoyl-ACP => 10-methyl-trans-dodec-2-enoyl-ACP + H2O  (cytosol)
   Genes: unknown gene

59. 10mtddec2eACP[c][e]:nad[c]P+ oxidoreductase (A-specific) (EAR10M12)
   10-methyl-trans-dodec-2-enoyl-ACP + H+ + NADPH => 10-methyl-dodecanoyl-ACP + NADP+  (cytosol)
   Genes: unknown gene

60. 10-methyl-dodecanoyl-ACPmalonyl-[acyl-carrier-protein] C-acyltransferase (decarboxylating) (3OAS10M12)
   10-methyl-dodecanoyl-ACP + H+ + Malonyl-[acyl-carrier protein] => 12-methyl-3-oxo-tetra-decanoyl-ACP + acyl carrier protein + CO2  (cytosol)
   Genes: g.26553.CDS.1879 and g.26553.CDS.1517

61. 12-methyl-3-oxo-tetra-decanoyl-ACPNADP+ oxidoreductase (3OAR12M14)
   12-methyl-3-oxo-tetra-decanoyl-ACP + H+ + NADPH <=> 12-methyl-3-hydroxy-tetra-decanoyl-ACP + NADP+  (cytosol)
   Genes: g.26553.CDS.1608 or g.26553.CDS.2572 or g.26553.CDS.4683 or g.26553.CDS.1532 or g.26553.CDS.3646 or g.26553.CDS.3819

62. 12-methyl-3-hydroxy-tetra-decanoyl-ACP hydro-lyase (3HAD12M14)
   12-methyl-3-hydroxy-tetra-decanoyl-ACP => 12-methyl-trans-tetra-dec-2-enoyl-ACP + H2O  (cytosol)
   Genes: unknown gene

63. 12mtmrs2eACP[c][e]:nad[c]P+ oxidoreductase (A-specific) (EAR12M14)
   12-methyl-trans-tetra-dec-2-enoyl-ACP + H+ + NADPH => 12-methyl-tetra-decanoyl-ACP + NADP+  (cytosol)
   Genes: unknown gene

64. 12-methyl-tetra-decanoyl-ACPmalonyl-[acyl-carrier-protein] C-acyltransferase (decarboxylating) (3OAS12M14)
   12-methyl-tetra-decanoyl-ACP + H+ + Malonyl-[acyl-carrier protein] => 14-methyl-3-oxo-hexa-decanoyl-ACP + acyl carrier protein + CO2  (cytosol)
   Genes: g.26553.CDS.1879 and g.26553.CDS.1517

65. 14-methyl-3-oxo-hexa-decanoyl-ACPNADP+ oxidoreductase (3OAR14M16)
   14-methyl-3-oxo-hexa-decanoyl-ACP + H+ + NADPH <=> 14-methyl-3-hydroxy-hexa-decanoyl-ACP + NADP+  (cytosol)
   Genes: g.26553.CDS.4683 or g.26553.CDS.3819 or g.26553.CDS.1532 or g.26553.CDS.3646 or g.26553.CDS.1608 or g.26553.CDS.2572

66. 14-methyl-3-hydroxy-hexa-decanoyl-ACP hydro-lyase (3HAD14M16)
   14-methyl-3-hydroxy-hexa-decanoyl-ACP => 14-methyl-trans-hexa-dec-2-enoyl-ACP + H2O  (cytosol)
   Genes: unknown gene

67. 14mtpalm2eACP[c][e]:nad[c]P+ oxidoreductase (A-specific) (EAR14M16)
   14-methyl-trans-hexa-dec-2-enoyl-ACP + H+ + NADPH => 14-methyl-hexa-decanoyl-ACP + NADP+  (cytosol)
   Genes: unknown gene

68. 4-methyl-pentanoyl-ACPmalonyl-[acyl-carrier-protein] C-acyltransferase (decarboxylating) (3OAS4M5)
   4-methyl-pentanoyl-ACP + H+ + Malonyl-[acyl-carrier protein] => 6-methyl-3-oxo-heptanoyl-ACP + acyl carrier protein + CO2  (cytosol)
   Genes: g.26553.CDS.1517 and g.26553.CDS.1879

69. 6-methyl-3-oxo-heptanoyl-ACPNADP+ oxidoreductase (3OAR6M7)
   6-methyl-3-oxo-heptanoyl-ACP + H+ + NADPH <=> 6-methyl-3-hydroxy-heptanoyl-ACP + NADP+  (cytosol)
   Genes: g.26553.CDS.1608 or g.26553.CDS.2572 or g.26553.CDS.4683 or g.26553.CDS.1532 or g.26553.CDS.3646 or g.26553.CDS.3819

70. 3-oxoacyl-[acyl-carrier-protein] synthase (n-C6:0) (3OAS60), EC 2.3.1.86
   Butyryl-ACP (n-C4:0ACP) + H+ + Malonyl-[acyl-carrier protein] => 3-Oxohexanoyl-[acyl-carrier protein] + acyl carrier protein + CO2  (cytosol)
   Genes: g.26553.CDS.1517 and g.26553.CDS.1879

71. 3-oxoacyl-[acyl-carrier-protein] reductase (n-C6:0) (3OAR60), EC 1.1.1.100, 2.3.1.-, 2.3.1.85
   3-Oxohexanoyl-[acyl-carrier protein] + H+ + NADPH <=> (R)-3-Hydroxyhexanoyl-[acyl-carrier protein] + NADP+  (cytosol)
   Genes: g.26553.CDS.4683 or g.26553.CDS.3819 or g.26553.CDS.1532 or g.26553.CDS.3646 or g.26553.CDS.1608 or g.26553.CDS.2572

72. 6-methyl-heptanoyl-ACPmalonyl-[acyl-carrier-protein] C-acyltransferase (decarboxylating) (3OAS6M7)
   6-methyl-heptanoyl-ACP + H+ + Malonyl-[acyl-carrier protein] => 8-methyl-3-oxo-nonanoyl-ACP + acyl carrier protein + CO2  (cytosol)
   Genes: g.26553.CDS.1517 and g.26553.CDS.1879

73. 8-methyl-3-oxo-nonanoyl-ACPNADP+ oxidoreductase (3OAR8M9)
   8-methyl-3-oxo-nonanoyl-ACP + H+ + NADPH <=> 8-methyl-3-hydroxy-nonanoyl-ACP + NADP+  (cytosol)
   Genes: g.26553.CDS.2572 or g.26553.CDS.1608 or g.26553.CDS.3819 or g.26553.CDS.3646 or g.26553.CDS.1532 or g.26553.CDS.4683

74. 3-oxoacyl-[acyl-carrier-protein] synthase (n-C8:0) (3OAS80), EC 2.3.1.86
   H+ + Hexanoyl-ACP (n-C6:0ACP) + Malonyl-[acyl-carrier protein] => 3-Oxooctanoyl-[acyl-carrier protein] + acyl carrier protein + CO2  (cytosol)
   Genes: g.26553.CDS.1879 and g.26553.CDS.1517

75. 3-oxoacyl-[acyl-carrier-protein] reductase (n-C8:0) (3OAR80), EC 1.1.1.100, 2.3.1.-, 2.3.1.85
   3-Oxooctanoyl-[acyl-carrier protein] + H+ + NADPH <=> (R)-3-Hydroxyoctanoyl-[acyl-carrier protein] + NADP+  (cytosol)
   Genes: g.26553.CDS.2572 or g.26553.CDS.1608 or g.26553.CDS.3646 or g.26553.CDS.1532 or g.26553.CDS.3819 or g.26553.CDS.4683

76. 8-methyl-nonanoyl-ACPmalonyl-[acyl-carrier-protein] C-acyltransferase (decarboxylating) (3OAS8M9)
   8-methyl-nonanoyl-ACP + H+ + Malonyl-[acyl-carrier protein] => 10-methyl-3-oxo-undecanoyl-ACP + acyl carrier protein + CO2  (cytosol)
   Genes: g.26553.CDS.1879 and g.26553.CDS.1517

77. 10-methyl-3-oxo-undecanoyl-ACPNADP+ oxidoreductase (3OAR10M11)
   10-methyl-3-oxo-undecanoyl-ACP + H+ + NADPH <=> 10-methyl-3-hydroxy-undecanoyl-ACP + NADP+  (cytosol)
   Genes: g.26553.CDS.4683 or g.26553.CDS.1532 or g.26553.CDS.3646 or g.26553.CDS.3819 or g.26553.CDS.1608 or g.26553.CDS.2572

78. enoyl-[acyl-carrier-protein] reductase (NADH) (n-C12:1) (EAR121x), EC 1.3.1.9
   H+ + NADH + trans-3-cis-5-dodecenoyl-[acyl-carrier protein] => cis-dodec-5-enoyl-[acyl-carrier protein] (n-C12:1) + NAD+  (cytosol)

79. 3-oxoacyl-[acyl-carrier-protein] synthase (n-C14:1) (3OAS141), EC 2.3.1.41
   cis-dodec-5-enoyl-[acyl-carrier protein] (n-C12:1) + H+ + Malonyl-[acyl-carrier protein] => 3-oxo-cis-myristol-7-eoyl-[acyl-carrier protein] + acyl carrier protein + CO2  (cytosol)

80. enoyl-[acyl-carrier-protein] reductase (NADH) (n-C16:1) (EAR161x), EC 1.3.1.9
   H+ + NADH + trans-3-cis-9-palmitoleoyl-[acyl-carrier protein] => cis-hexadec-9-enoyl-[acyl-carrier protein] (n-C16:1) + NAD+  (cytosol)

81. 3-oxoacyl-[acyl-carrier-protein] synthase (n-C18:1) (3OAS181), EC 2.3.1.179
   H+ + cis-hexadec-9-enoyl-[acyl-carrier protein] (n-C16:1) + Malonyl-[acyl-carrier protein] => 3-oxo-cis-vacc-11-enoyl-[acyl-carrier protein] + acyl carrier protein + CO2  (cytosol)

82. enoyl-[acyl-carrier-protein] reductase (NADH) (n-C18:1) (EAR181x), EC 1.3.1.9
   H+ + NADH + trans-3-cis-11-vacceoyl-[acyl-carrier protein] => NAD+ + cis-octadec-11-enoyl-[acyl-carrier protein] (n-C18:1)  (cytosol)

83. fatty-acid--CoA ligase (tetradecanoate) (FACOAL140)
   ATP + CoA + tetradecanoate (n-C14:0) <=> AMP + Diphosphate + Tetradecanoyl-CoA (n-C14:0CoA)  (cytosol)
   Genes: g.26553.CDS.324

84. fatty-acid--CoA ligase (hexadecanoate) (FACOAL160), EC 6.2.1.3
   ATP + CoA + Hexadecanoate (n-C16:0) <=> AMP + Palmitoyl-CoA (n-C16:0CoA) + Diphosphate  (cytosol)
   Genes: g.26553.CDS.324

85. Fatty-Acid- Coenzyme A Ligase (Hexadecenoate) (FACOAL161)
   ATP + CoA + Hexadecenoate (n-C16:1) <=> AMP + Hexadecenoyl-CoA (n-C16:1CoA) + Diphosphate  (cytosol)
   Genes: g.26553.CDS.324

86. fatty-acid--CoA ligase (octadecanoate) (FACOAL180), EC 6.2.1.3
   ATP + CoA + octadecanoate (n-C18:0) <=> AMP + Diphosphate + Stearoyl-CoA (n-C18:0CoA)  (cytosol)
   Genes: g.26553.CDS.324

87. fatty-acid--CoA ligase (octadecenoate) (FACOAL181)
   ATP + CoA + octadecenoate (n-C18:1) <=> AMP + Octadecenoyl-CoA (n-C18:1CoA) + Diphosphate  (cytosol)
   Genes: g.26553.CDS.324

88. fatty-acid--CoA ligase (ANTEISO15) (FACOALAI15)
   ATP + CoA + Fatty acid (Anteiso-C15:0) <=> fa4coa,Anteiso-C15:0 CoA Anteisopentadecanoyl-CoA + AMP + Diphosphate  (cytosol)
   Genes: g.26553.CDS.324

89. fatty-acid--CoA ligase (ANTEISO17) (FACOALAI17)
   ATP + CoA + Fatty acid (Anteiso-C17:0) <=> fa12coa,Anteiso-C17:0 CoA Anteisoheptadecanoyl-CoA + AMP + Diphosphate  (cytosol)
   Genes: g.26553.CDS.324

90. fatty-acid--CoA ligase (ISO14) (FACOALI14)
   ATP + CoA + Fatty acid (Iso-C14:0) <=> AMP + fa1coa,Iso-C14:0 CoA Isotetradecanoyl-CoA + Diphosphate  (cytosol)
   Genes: g.26553.CDS.324

91. fatty-acid--CoA ligase (ISO15) (FACOALI15)
   ATP + CoA + Fatty acid (Iso-C15:0) <=> AMP + fa3coa,Iso-C15:0 CoA Isopentadecanoyl-CoA + Diphosphate  (cytosol)
   Genes: g.26553.CDS.324

92. fatty-acid--CoA ligase (ISO16) (FACOALI16)
   ATP + CoA + Fatty acid (iso-C16:0) <=> AMP + fa6coa,Iso-C16:0 CoA Isohexadecanoyl-CoA + Diphosphate  (cytosol)
   Genes: g.26553.CDS.324

93. fatty-acid--CoA ligase (ISO17) (FACOALI17)
   ATP + CoA + Fatty acid (Iso-C17:0) <=> AMP + fa11coa, Iso-C17:0 CoA Isoheptadecanoyl-CoA + Diphosphate  (cytosol)
   Genes: g.26553.CDS.324

94. beta-ketoacyl-ACP synthase (KAS14), EC 2.3.1.-, 2.3.1.179, 2.3.1.180
   Acetyl-ACP + H+ + Malonyl-[acyl-carrier protein] => acyl carrier protein + Acetoacetyl-ACP + CO2  (cytosol)
   Genes: g.26553.CDS.1879 and g.26553.CDS.1517

95. 3-oxoacyl-[acyl-carrier-protein] reductase (n-C4:0) (3OAR40), EC 1.1.1.100
   Acetoacetyl-ACP + H+ + NADPH <=> (3R)-3-Hydroxyacyl-[acyl-carrier protein] + NADP+  (cytosol)
   Genes: g.26553.CDS.4683 or g.26553.CDS.3819 or g.26553.CDS.3646 or g.26553.CDS.1532 or g.26553.CDS.1608 or g.26553.CDS.2572

96. 3-hydroxy-palmetoyl-ACP synthesis (KAS_HP)
   2 H+ + Malonyl-[acyl-carrier protein] + Myristoyl-ACP (n-C14:0ACP) + NADPH => R-3-hydroxypalmitoyl-[acyl-carrier protein] + acyl carrier protein + CO2 + NADP+  (cytosol)